One subsystem of AGORA2 Yersinia enterocolitica subsp palearctica Y11, a genome-scale metabolic model of Yersinia enterocolitica subsp palearctica Y11, version 2.01: 16 reactions and 21 genes.

- D-Erythrose 4-phosphate + H2O + NAD+ <=> 4-Phospho-D-erythronate + 2 H+ + NADH in the cytosol. Erythrose 4-phosphate dehydrogenase (EC 1.2.1.72), encoded by gapA [Y11_RS05225] or epd [Y11_RS10915].
- 4-Phospho-D-erythronate + NAD+ <=> H+ + NADH + 2-Oxo-3-hydroxy-4-phosphobutanoate in the cytosol. Erythronate 4-phosphate (4per) dehydrogenase (EC 1.1.1.290), encoded by 930944.6.1488_4.peg or 930944.6.1489_4.peg or 930944.6.176_3.peg or 930944.6.2288_4.peg or 930944.6.237_4.peg or 930944.6.238_4.peg.
- L-glutamate + 2-Oxo-3-hydroxy-4-phosphobutanoate <=> 2-Oxoglutarate + O-Phospho-4-hydroxy-L-threonine in the cytosol. O-Phospho-4-hydroxy-L-threonine:2-oxoglutarate aminotransferase (EC 2.6.1.52), encoded by 930944.6.417.peg.
- H2O + O-Phospho-4-hydroxy-L-threonine => 4-Hydroxy-L-threonine + phosphate in the cytosol. 4-Hydroxy-L-threonine synthase (EC 4.2.3.1), encoded by thrC [WP_005159027.1] or thrC [Y11_RS18230].
- NAD+ + O-Phospho-4-hydroxy-L-threonine <=> 2-Amino-3-oxo-4-phosphonooxybutyrate + H+ + NADH in the cytosol. NAD-dependent threonine 4-phosphate dehydrogenase (EC 1.1.1.262), encoded by 930944.6.3842_6.peg.
- 2-Amino-3-oxo-4-phosphonooxybutyrate + H+ => 3-Amino-2-oxopropyl phosphate + CO2 in the cytosol. 4-hydroxythreonine-4-phosphate dehydrogenase (EC 1.1.1.262), encoded by pdxA [Y11_RS18375].
- 3-Amino-2-oxopropyl phosphate + 1-deoxy-D-xylulose 5-phosphate => 2 H2O + H+ + Pyridoxine 5-phosphate + phosphate in the cytosol. pyridoxine 5-phosphate synthase (EC 2.6.99.2), encoded by 930944.6.4216.peg.
- O2 + Pyridoxine 5-phosphate => Hydrogen peroxide + Pyridoxal 5-phosphate in the cytosol. Pyridoxine 5-Phosphate Oxidase (EC 1.4.3.5), encoded by 930944.6.838.peg.
- H2O + Pyridoxal 5-phosphate => phosphate + Pyridoxal in the cytosol. Pyridoxal 5-Phosphate Phosphatase (EC 3.1.3.74), encoded by 930944.6.1809_16.peg.
- H2O + O2 + Pyridoxal => 4-pyridoxate + Hydrogen peroxide in the cytosol. Pyridoxal Dehydrogenase (EC 1.2.3.8), encoded by Y11_RS12255 [WP_005164659.1].
- ATP + Pyridoxal => ADP + H+ + Pyridoxal 5-phosphate in the cytosol. Pyridoxal Kinase (EC 2.7.1.35), encoded by 930944.6.840_11.peg.
- NAD+ + Pyridoxine 5-phosphate => H+ + NADH + Pyridoxal 5-phosphate in the cytosol. pyridoxine 5-phosphate oxidase (anaerboic (EC 1.4.3.5), no gene assigned.
- NAD+ + O-Phospho-4-hydroxy-L-threonine <=> 3-Amino-2-oxopropyl phosphate + CO2 + NADH in the cytosol. 4-(phosphonooxy)threonine:NAD oxidoreductase, encoded by pdxA [Y11_RS18375].
- ATP + Pyridoxamine => ADP + H+ + Pyridoxamine 5-phosphate in the cytosol. Pyridoxamine Kinase (EC 2.7.1.35), encoded by (pdxY [Y11_RS03945] or pdxY [WP_005165910.1]) or (thrB [Y11_RS18225] or thrB [WP_005159028.1]).
- H2O + O2 + Pyridoxamine 5-phosphate => Hydrogen peroxide + Ammonium + Pyridoxal 5-phosphate in the cytosol. Pyridoxamine 5-Phosphate Oxidase (EC 1.4.3.5), encoded by pdxH [Y11_RS03935] or Y11_RS09015 [WP_005158412.1] or pdxH [WP_005165914.1].
- ATP + Pyridoxine => ADP + H+ + Pyridoxine 5-phosphate in the cytosol. Pyridoxine Kinase (EC 2.7.1.35), encoded by (pdxY [Y11_RS03945] or pdxY [WP_005165910.1]) or (thrB [WP_005159028.1] or thrB [Y11_RS18225]).

Subsystem: Vitamin B6 metabolism